Reactions with no subsystem in an organism or community that the file does not name (part 15 of 64)
Subsystem of carveme_com (YunliEricHsieh/IMIC), a genome-scale metabolic model of an organism or community that the file does not name. It holds 20797 reactions and 10497 genes.

reaction | equation | compartment | EC | gene rule | PMID
MNXR145513_c11 | MNXM1 + MNXM1103285 + MNXM1106057 → MNXM9 + MNXM1104188 | cytosol_11 | - | HRD57_04125 | -
MNXR172278_c11 | H2O + MNXM1104188 → MNXM1 + MNXM1103285 + MNXM1105842 | cytosol_11 | - | HRD57_12265 or HRD57_13000 | -
MNXR190718_c11 | MNXM3 + MNXM1103285 → MNXM1103553 + MNXM40333 | cytosol_11 | - | HRD57_00845 or HRD57_03740 or (HRD57_00845 and HRD57_00850 and HRD57_06250) | -
MNXR188167_c11 | 3 H2O + MNXM1103553 → 2 MNXM1 + MNXM39 + MNXM11 + MNXM1103734 | cytosol_11 | - | - | -
MNXR95270_c11 | MNXM1 + MNXM1103847 → MNXM13 + MNXM664 | cytosol_11 | - | - | -
MNXR171833_c11 | MNXM13 + MNXM107505 → MNXM1 + MNXM4368 | cytosol_11 | - | - | -
MNXR95272_c11 | MNXM1 + MNXM23 + MNXM256 → MNXM13 + MNXM148281 | cytosol_11 | - | HRD57_02435 or HRD57_03105 or HRD57_06865 | -
MNXR136160_c11 | H2O + MNXM13 + MNXM3 + MNXM1105983 → 2 MNXM1 + MNXM9 + MNXM40333 + MNXM737371 | cytosol_11 | - | HRD57_00820 | -
MNXR190583_c11 | MNXM1 + MNXM1102072 → MNXM13 + MNXM1103325 | cytosol_11 | - | HRD57_00515 | -
MNXR190686_c11 | MNXM1103325 + MNXM118 → MNXM1 + MNXM1101977 + MNXM124 | cytosol_11 | - | - | -
MNXR191995_c11 | H2O + MNXM1101977 → MNXM168 + MNXM729972 | cytosol_11 | - | HRD57_04445 | -
MNXR133777_c11_r | MNXM168 + MNXM1103205 → MNXM9 + MNXM1105760 | cytosol_11 | - | HRD57_09080 | -
MNXR190591_c11 | H2O + MNXM1105760 → MNXM168 + MNXM1108051 | cytosol_11 | - | HRD57_06470 | -
MNXR189840_c11 | MNXM3 + MNXM1108051 → MNXM1 + MNXM40333 + MNXM1104056 | cytosol_11 | - | HRD57_08485 | -
MNXR189826_c11 | MNXM3 + MNXM1104056 → MNXM1 + MNXM1104453 + MNXM728294 | cytosol_11 | - | HRD57_00770 | -
MNXR145113_c11 | MNXM1104453 + MNXM733114 → MNXM11 + MNXM1101285 | cytosol_11 | - | HRD57_12085 | -
MNXR188119_c11 | MNXM3 + MNXM1101285 → MNXM40333 + MNXM1103285 | cytosol_11 | - | HRD57_13035 | -
MNXR146320_c11 | MNXM741334 + MNXM1103285 → H2O + MNXM729076 + MNXM436 | cytosol_11 | - | HRD57_01225 or HRD57_04025 | -
MNXR96118_c11 | MNXM3 + MNXM436 → MNXM40333 + MNXM344 | cytosol_11 | - | HRD57_08115 | -
MNXR101885_c11 | MNXM8 + MNXM344 → MNXM1 + MNXM5 + MNXM436 | cytosol_11 | - | HRD57_01725 or HRD57_05135 | -
MNXR190650_c11 | MNXM1 + MNXM1104774 + MNXM29 → MNXM13 + MNXM727276 + MNXM405 | cytosol_11 | - | HRD57_02725 | -
MNXR108735_c11 | MNXM13 + MNXM1105983 → MNXM1 + MNXM737371 | cytosol_11 | - | - | -
MNXR95711_c11 | MNXM1 + MNXM738702 + MNXM435 → MNXM5 + MNXM89612 | cytosol_11 | - | HRD57_02725 | -
MNXR95750_c11 | H2O + MNXM5 + MNXM75 → 2 MNXM1 + MNXM26 + MNXM738702 | cytosol_11 | - | HRD57_02725 | -
MNXR95768_c11 | 2 MNXM1 + 2 H2O + MNXM584 → MNXM13 + 2 MNXM729302 + MNXM733673 | cytosol_11 | - | HRD57_02725 | -
MNXR153145_c11 | MNXM13 + MNXM729302 + MNXM3 → 2 MNXM1 + MNXM40333 + MNXM138 | cytosol_11 | - | - | -
MNXR192558_c11 | MNXM1108206 + MNXM138 → MNXM1 + MNXM9 + MNXM465 | cytosol_11 | - | HRD57_01735 or HRD57_04200 | -
MNXR95788_c11 | MNXM1 + MNXM738702 + MNXM310 → MNXM5 + MNXM1744 | cytosol_11 | - | HRD57_02725 or HRD57_02895 | -
MNXR95754_c11 | H2O + MNXM5 + MNXM821 → 2 MNXM1 + MNXM738702 + MNXM1094052 | cytosol_11 | - | HRD57_02725 | -
MNXR137141_c11 | MNXM1 + H2O + MNXM8868 → MNXM1105732 + MNXM738804 | cytosol_11 | - | HRD57_05055 | -
MNXR134063_c11 | MNXM1105732 + MNXM404 → MNXM1106761 + MNXM23 | cytosol_11 | - | - | -
MNXR125801_c11 | MNXM23 + MNXM361 → MNXM1 + 2 H2O + MNXM807 | cytosol_11 | - | HRD57_10685 or HRD57_03495 | -
MNXR153008_c11 | MNXM1 + MNXM738702 + MNXM734859 → MNXM5 + MNXM740330 | cytosol_11 | - | HRD57_07125 | -
MNXR96039_c11 | MNXM9 + MNXM5 + MNXM361 → MNXM1 + MNXM738702 + MNXM1177 | cytosol_11 | - | HRD57_01945 | -
MNXR96039_c11_r | MNXM1 + MNXM738702 + MNXM1177 → MNXM9 + MNXM5 + MNXM361 | cytosol_11 | - | - | -
MNXR100734_c11_r | MNXM1 + MNXM738702 + MNXM361 → MNXM353 + MNXM5 | cytosol_11 | - | - | -
MNXR115794_c11_r | MNXM353 + MNXM738068 → H2O + MNXM319 | cytosol_11 | - | - | -
MNXR97012_c11 | H2O + MNXM319 → MNXM729302 + MNXM159 + MNXM738068 | cytosol_11 | - | - | -
MNXR152986_c11_r | MNXM729302 + MNXM337 → MNXM1 + MNXM188 + H2O + MNXM23 | cytosol_11 | - | - | -
MNXR153007_c11 | MNXM1 + MNXM738702 + MNXM734859 → MNXM5 + MNXM732880 | cytosol_11 | - | HRD57_01655 or HRD57_01660 or HRD57_01745 or HRD57_05315 or (HRD57_06075 and HRD57_06080) | -
MNXR96238_c11 | H2O + MNXM5 + MNXM457 → 2 MNXM1 + MNXM738702 + MNXM289 | cytosol_11 | - | - | -
MNXR96078_c11 | MNXM1 + MNXM1108206 → MNXM1105732 + MNXM13 | cytosol_11 | - | none (spontaneous) | -
MNXR191256_c11 | MNXM1105732 + MNXM1105058 → MNXM23 + MNXM732376 | cytosol_11 | - | none (spontaneous) | -
MNXR153416_c11 | MNXM1 + MNXM23 + MNXM739945 → MNXM13 + MNXM622 | cytosol_11 | - | HRD57_11685 | -
MNXR100482_c11 | H2O + MNXM13 → MNXM1 + MNXM60 | cytosol_11 | - | - | -
MNXR153048_c11 | 2 MNXM1 + MNXM1137656 + 2 MNXM490899 → H2O + MNXM739275 + MNXM729383 | cytosol_11 | - | HRD57_03460 or HRD57_10975 | -
MNXR100098_c11 | MNXM1 + MNXM738702 + MNXM729383 → MNXM5 + 2 MNXM490899 | cytosol_11 | - | - | -
MNXR100446_c11 | MNXM732620 + 2 MNXM490899 → 2 H2O + MNXM729383 | cytosol_11 | - | HRD57_10700 | -
MNXR100136_c11 | H2O + MNXM490899 → MNXM741173 + MNXM683 | cytosol_11 | - | HRD57_01360 or HRD57_01655 or HRD57_01660 or HRD57_01745 or HRD57_05315 | -
MNXR95828_c11 | H2O + MNXM683 → MNXM738068 + MNXM29 | cytosol_11 | - | HRD57_01255 | -
MNXR188139_c11 | MNXM1104266 + MNXM29 → MNXM727276 + MNXM114087 | cytosol_11 | - | HRD57_01900 | -
MNXR188139_c11_r | MNXM727276 + MNXM114087 → MNXM1104266 + MNXM29 | cytosol_11 | - | HRD57_11385 | -
MNXR190515_c11 | MNXM3 + MNXM1104266 + MNXM60 → MNXM1 + MNXM9 + MNXM40333 + MNXM1106093 | cytosol_11 | - | HRD57_11500 | -
MNXR188301_c11 | 23 MNXM1 + 16 MNXM738702 + MNXM1104266 + 8 MNXM1106093 → 7 H2O + 8 MNXM13 + 16 MNXM5 + MNXM236 + 9 MNXM727276 | cytosol_11 | - | HRD57_01900 | -
MNXR190650_c11_r | MNXM13 + MNXM727276 + MNXM405 → MNXM1 + MNXM1104774 + MNXM29 | cytosol_11 | - | HRD57_05055 | -
MNXR160151_c11 | MNXM1104774 + MNXM1092867 → MNXM25 + MNXM1092868 | cytosol_11 | - | - | -
MNXR157846_c11 | MNXM727276 + MNXM1092868 → MNXM1104266 + MNXM1093064 | cytosol_11 | - | HRD57_01655 or HRD57_01660 or HRD57_01745 or HRD57_05315 | -
MNXR157847_c11 | H2O + MNXM1093064 → MNXM1 + MNXM727276 + MNXM289 | cytosol_11 | - | HRD57_06455 | -
MNXR153095_c11 | 4 MNXM1 + MNXM3 + MNXM727276 + MNXM217 → MNXM11 + MNXM728294 + MNXM732898 | cytosol_11 | - | HRD57_07685 or (HRD57_08350 and HRD57_05000) or (HRD57_08350 and HRD57_08345) or (HRD57_08350 and HRD57_05000 and HRD57_09310) or (HRD57_04340 and HRD57_08350 and HRD57_07295 and HRD57_08345) or (HRD57_08350 and HRD57_04325 and HRD57_05000 and HRD57_07290) | -
MNXR190163_c11 | MNXM728294 + MNXM1103428 → MNXM40333 + MNXM1104559 | cytosol_11 | - | HRD57_01980 | -
MNXR189751_c11 | MNXM3 + MNXM1104559 → MNXM40333 + MNXM1103428 | cytosol_11 | - | HRD57_06625 | -
MNXR159017_c11 | MNXM1103428 + MNXM731056 → MNXM1 + MNXM1104559 + MNXM1103932 | cytosol_11 | - | HRD57_12025 | -
MNXR146531_c11 | MNXM1103932 → MNXM77 + MNXM739945 | cytosol_11 | - | HRD57_12155 | -
MNXR144947_c11 | MNXM9 + MNXM8 + MNXM739945 → MNXM1 + MNXM10 + MNXM1108073 | cytosol_11 | - | HRD57_08495 | -
MNXR100289_c11 | MNXM1 + MNXM20 + MNXM10 + MNXM37 → MNXM8 + 2 MNXM741173 | cytosol_11 | - | HRD57_07175 | -
MNXR95923_c11 | MNXM741173 + MNXM276 → MNXM1 + MNXM20 + MNXM738804 | cytosol_11 | - | - | -
MNXR96324_c11 | 4 MNXM1 + MNXM727276 + MNXM726805 → MNXM1104774 + MNXM732898 | cytosol_11 | - | HRD57_09700 | -
MNXR188864_c11 | MNXM1 + MNXM738702 + MNXM1104774 → MNXM5 + MNXM727276 + MNXM172 | cytosol_11 | - | HRD57_01610 or HRD57_01970 | -
MNXR104541_c11 | H2O + MNXM5 + MNXM172 → 2 MNXM1 + MNXM25 + MNXM738702 | cytosol_11 | - | HRD57_01655 or HRD57_01660 or HRD57_01745 or HRD57_05315 | -
MNXR173403_c11 | 2 MNXM1 + H2O + MNXM1015 → MNXM13 + MNXM729302 + MNXM732376 | cytosol_11 | - | HRD57_03020 or HRD57_03025 or HRD57_03030 or (HRD57_03020 and HRD57_03025) or (HRD57_03020 and HRD57_03030) or (HRD57_03025 and HRD57_03030) or (HRD57_03020 and HRD57_03025 and HRD57_03030) or (HRD57_03020 and HRD57_03030 and HRD57_03035) | -
MNXR100782_c11_r | MNXM13 + MNXM20 + MNXM10 → MNXM8 + MNXM89661 | cytosol_11 | - | HRD57_02740 or HRD57_05705 | -
MNXR100782_c11 | MNXM8 + MNXM89661 → MNXM13 + MNXM20 + MNXM10 | cytosol_11 | - | HRD57_09110 or (HRD57_08265 and HRD57_09110) | -
MNXR100331_c11 | MNXM1 + MNXM10 + MNXM69 → MNXM222 + MNXM8 | cytosol_11 | - | HRD57_02755 | -
MNXR100338_c11 | MNXM735438 + MNXM222 → MNXM732620 + MNXM69 | cytosol_11 | - | HRD57_08155 or HRD57_11985 | -
MNXR100303_c11 | MNXM1 + 2 MNXM69 → MNXM13 + MNXM475 | cytosol_11 | - | HRD57_03945 | -
MNXR191121_c11_r | MNXM13 + MNXM20 + MNXM738702 → MNXM5 + MNXM89661 | cytosol_11 | - | HRD57_02740 | -
MNXR97815_c11 | MNXM5 + MNXM772 → MNXM1 + MNXM738702 + MNXM386 | cytosol_11 | - | HRD57_03760 or HRD57_03830 | -
MNXR96347_c11 | 2 MNXM1 + H2O + MNXM802 → MNXM144 + MNXM13 + MNXM729302 | cytosol_11 | - | HRD57_03000 | -
MNXR110693_c11_r | MNXM13 + MNXM75 → MNXM1 + MNXM244 | cytosol_11 | - | - | -
MNXR151144_c11 | MNXM1 + MNXM726915 → MNXM13 + MNXM829 | cytosol_11 | - | HRD57_03585 | -
MNXR188585_c11_r | MNXM13 + MNXM10 + MNXM1104535 → MNXM404 + MNXM8 + MNXM727276 | cytosol_11 | - | - | -
MNXR188585_c11 | MNXM404 + MNXM8 + MNXM727276 → MNXM13 + MNXM10 + MNXM1104535 | cytosol_11 | - | - | -
MNXR100325_c11 | MNXM1 + MNXM10 + MNXM392 → MNXM8 + MNXM732052 | cytosol_11 | - | - | -
MNXR100328_c11 | MNXM3 + MNXM732052 → MNXM1 + MNXM40333 + MNXM727604 | cytosol_11 | - | HRD57_03730 or HRD57_07850 | -
MNXR190814_c11 | MNXM1 + H2O + MNXM1103302 → MNXM729302 + MNXM1104823 | cytosol_11 | - | - | -
MNXR188529_c11 | H2O + MNXM1104823 → MNXM9 + MNXM1103104 | cytosol_11 | - | HRD57_05760 | -
MNXR133772_c11 | MNXM9 + MNXM1103104 → MNXM158 + MNXM1103205 | cytosol_11 | - | HRD57_00830 or HRD57_12695 or (HRD57_12690 and HRD57_12695) | -
MNXR188521_c11 | MNXM1 + MNXM274 + MNXM1103205 → MNXM9 + MNXM1102169 | cytosol_11 | - | HRD57_04285 | -
MNXR153408_c11 | MNXM9 + MNXM492 → MNXM158 + MNXM1108138 | cytosol_11 | - | HRD57_12295 or HRD57_01150 | -
MNXR146101_c11 | MNXM1108138 → MNXM732594 | cytosol_11 | - | HRD57_10680 | -
MNXR153400_c11 | MNXM732594 → MNXM75 + MNXM739945 | cytosol_11 | - | - | -
MNXR146192_c11 | MNXM145 + MNXM37 + MNXM739945 → MNXM1 + 3 H2O + MNXM9 + MNXM741173 + MNXM161 | cytosol_11 | - | HRD57_02625 or HRD57_04520 or (HRD57_02620 and HRD57_02625) | -
MNXR103368_c11 | H2O + MNXM161 → MNXM9 + MNXM311 | cytosol_11 | - | HRD57_02625 or HRD57_04520 or (HRD57_02620 and HRD57_02625) | -
MNXR103361_c11 | MNXM3 + MNXM311 → MNXM1 + MNXM40333 + MNXM161 | cytosol_11 | - | HRD57_05075 or HRD57_08820 or (HRD57_04265 and HRD57_04270) | -
MNXR146192_c11_r | MNXM1 + 3 H2O + MNXM9 + MNXM741173 + MNXM161 → MNXM145 + MNXM37 + MNXM739945 | cytosol_11 | - | HRD57_03820 or HRD57_07815 | -
MNXR156016_c11 | MNXM1 + MNXM738702 + MNXM145 → MNXM5 + MNXM1092921 | cytosol_11 | - | - | -
MNXR156015_c11 | MNXM8 + MNXM1092921 → MNXM1 + MNXM10 + MNXM145 | cytosol_11 | - | - | -
MNXR100874_c11 | MNXM1 + MNXM10 + MNXM606 → H2O + MNXM8 + MNXM83 | cytosol_11 | - | HRD57_07880 | -
MNXR100796_c11 | MNXM83 → MNXM132 | cytosol_11 | - | HRD57_00680 or HRD57_01355 or HRD57_08710 | -
MNXR100796_c11_r | MNXM132 → MNXM83 | cytosol_11 | - | HRD57_11215 | -
MNXR160189_c11 | MNXM83 + MNXM731636 → MNXM11 + MNXM811 | cytosol_11 | - | - | -
MNXR155802_c11 | MNXM8 + MNXM552 + MNXM811 → MNXM13 + MNXM10 + MNXM11 + MNXM2178 | cytosol_11 | - | - | -
MNXR101008_c11 | MNXM1 + MNXM10 + MNXM310 → MNXM8 + MNXM909 | cytosol_11 | - | HRD57_08485 | -
MNXR152921_c11 | MNXM8 + MNXM733232 → MNXM1 + MNXM20 + MNXM10 | cytosol_11 | - | HRD57_06460 or HRD57_06570 | -
MNXR101863_c11 | MNXM1 + MNXM10 + MNXM509 → MNXM8 + MNXM223 | cytosol_11 | - | HRD57_12125 | -
MNXR190634_c11 | MNXM20 + MNXM8 + MNXM727276 → MNXM13 + MNXM10 + MNXM1104774 | cytosol_11 | - | HRD57_09565 | -
MNXR101871_c11 | MNXM1 + MNXM10 + MNXM12236 → MNXM8 + MNXM12233 | cytosol_11 | - | HRD57_12125 | -
MNXR154530_c11 | MNXM1105732 + H2O + MNXM8 → MNXM1 + MNXM729302 + MNXM23 + MNXM10 | cytosol_11 | - | HRD57_07560 | -
MNXR101872_c11 | MNXM1 + MNXM10 + MNXM232 → MNXM8 + MNXM191 | cytosol_11 | - | HRD57_12125 | -
MNXR191178_c11 | 2 MNXM735438 + MNXM191 → 2 MNXM1 + MNXM232 + 2 MNXM1107906 | cytosol_11 | - | HRD57_04320 or HRD57_08795 or HRD57_09600 | -
MNXR191196_c11 | 2 MNXM1 + 2 MNXM1107906 → MNXM735438 + MNXM732620 | cytosol_11 | - | HRD57_11540 | -
MNXR96455_c11 | 2 MNXM732620 → 2 H2O + MNXM735438 | cytosol_11 | - | - | -
MNXR95149_c11 | H2O + MNXM735438 + MNXM1106 → MNXM729302 + MNXM732620 + MNXM310 | cytosol_11 | - | - | -
MNXR100355_c11 | MNXM310 + MNXM490899 → MNXM1093274 | cytosol_11 | - | HRD57_08485 | -
MNXR100353_c11 | H2O + MNXM1093274 → MNXM1 + MNXM731834 + MNXM490899 | cytosol_11 | - | none (spontaneous) | -
MNXR96880_c11 | 2 MNXM1 + MNXM735438 + MNXM735625 → 2 H2O + 2 MNXM13 + MNXM351 | cytosol_11 | - | HRD57_08630 | -
MNXR190634_c11_r | MNXM13 + MNXM10 + MNXM1104774 → MNXM20 + MNXM8 + MNXM727276 | cytosol_11 | - | - | -
MNXR95698_c11 | MNXM1105732 + MNXM20 → MNXM23 + MNXM741173 | cytosol_11 | - | HRD57_02725 | -
MNXR102391_c11 | MNXM23 + MNXM3 + MNXM60 → MNXM1 + MNXM9 + MNXM40333 + MNXM46 | cytosol_11 | - | HRD57_01555 | -
MNXR155392_c11 | MNXM1 + H2O + MNXM761 → MNXM729302 + MNXM158 | cytosol_11 | - | - | -
MNXR188712_c11 | MNXM1104056 + MNXM158 → H2O + MNXM2276 | cytosol_11 | - | HRD57_05795 | -
MNXR188980_c11 | MNXM1104453 + MNXM158 → MNXM11 + MNXM1104823 | cytosol_11 | - | HRD57_02925 | -
MNXR188974_c11 | MNXM3 + MNXM1104823 → MNXM40333 + MNXM1102128 | cytosol_11 | - | HRD57_02925 | -
MNXR188501_c11 | MNXM3 + MNXM1102128 → MNXM40333 + MNXM1101474 | cytosol_11 | - | HRD57_05440 | -
MNXR190850_c11 | H2O + MNXM3 + MNXM37 + MNXM1101474 → 2 MNXM1 + MNXM9 + MNXM741173 + MNXM40333 + MNXM1103718 | cytosol_11 | - | HRD57_06105 | -
MNXR153302_c11 | MNXM1 + MNXM1103718 + MNXM737414 → MNXM11 + MNXM736328 | cytosol_11 | - | - | -
MNXR102590_c11 | MNXM736328 + MNXM66 → MNXM1 + MNXM1103302 + MNXM5272 | cytosol_11 | - | HRD57_00755 | -
MNXR190870_c11 | MNXM3 + MNXM1103302 → MNXM40333 + MNXM1102191 | cytosol_11 | - | HRD57_10715 | -
MNXR188503_c11 | MNXM3 + MNXM1102191 → MNXM40333 + MNXM1103718 | cytosol_11 | - | HRD57_08115 | -
MNXR153304_c11 | MNXM1 + MNXM1103718 + MNXM90512 → MNXM11 + MNXM736325 | cytosol_11 | - | HRD57_06000 | -
MNXR102591_c11 | MNXM736325 + MNXM66 → MNXM1 + MNXM1103302 + MNXM5271 | cytosol_11 | - | - | -
MNXR97005_c11 | MNXM1 + MNXM738068 + MNXM738702 → MNXM1105732 + MNXM5 + MNXM124865 | cytosol_11 | - | - | -
MNXR95693_c11 | MNXM1105732 → MNXM1105731 | cytosol_11 | - | HRD57_02725 | -
MNXR190644_c11 | MNXM3 + 2 MNXM1105731 → MNXM1 + MNXM9 + MNXM40333 + MNXM1104679 | cytosol_11 | - | HRD57_09130 | -
MNXR146695_c11 | MNXM3 + MNXM1104679 + MNXM1446 → MNXM1 + MNXM9 + MNXM40333 + MNXM732166 | cytosol_11 | - | HRD57_11880 or HRD57_12825 or (HRD57_12135 and HRD57_12140) | -
MNXR190856_c11 | MNXM1 + H2O + MNXM1104207 → MNXM729302 + MNXM1103104 | cytosol_11 | - | HRD57_10715 | -
MNXR188986_c11 | MNXM3 + MNXM1103104 → MNXM1 + MNXM40333 + MNXM1104823 | cytosol_11 | - | HRD57_02925 | -
MNXR155472_c11 | MNXM1 + H2O + MNXM1092497 → MNXM421 + MNXM331 | cytosol_11 | - | - | -
MNXR100288_c11 | MNXM331 → MNXM741173 | cytosol_11 | - | HRD57_01900 | -
MNXR140043_c11 | MNXM741173 + MNXM3 + MNXM722728 → MNXM1 + MNXM9 + MNXM40333 + MNXM281 | cytosol_11 | - | - | -
MNXR190874_c11 | MNXM1 + MNXM529 → MNXM13 + MNXM1106164 | cytosol_11 | - | HRD57_02240 | -
MNXR95768_c11_r | MNXM13 + 2 MNXM729302 + MNXM733673 → 2 MNXM1 + 2 H2O + MNXM584 | cytosol_11 | - | - | -
MNXR190200_c11 | MNXM1 + MNXM1103718 + MNXM731668 → MNXM11 + MNXM1104403 | cytosol_11 | - | HRD57_06000 | -
MNXR145988_c11 | MNXM1104403 + MNXM66 → MNXM1 + MNXM1103302 + MNXM734044 | cytosol_11 | - | HRD57_06615 | -
MNXR153308_c11 | MNXM1 + MNXM1103718 + MNXM90510 → MNXM11 + MNXM736316 | cytosol_11 | - | HRD57_05740 | -
MNXR145990_c11 | MNXM736316 + MNXM66 → MNXM1 + MNXM1103302 + MNXM739994 | cytosol_11 | - | HRD57_11220 | -
MNXR153310_c11 | MNXM1 + MNXM1103718 + MNXM737489 → MNXM11 + MNXM736453 | cytosol_11 | - | HRD57_02155 or HRD57_09505 | -
MNXR145992_c11 | MNXM736453 + MNXM66 → MNXM1 + MNXM1103302 + MNXM739997 | cytosol_11 | - | - | -
MNXR153312_c11 | MNXM1 + MNXM1103718 + MNXM90511 → MNXM11 + MNXM736319 | cytosol_11 | - | HRD57_02155 | -
MNXR102596_c11 | MNXM736319 + MNXM66 → MNXM1 + MNXM1103302 + MNXM5269 | cytosol_11 | - | - | -
MNXR155691_c11 | MNXM1 + H2O + MNXM266 → MNXM729302 + MNXM234 | cytosol_11 | - | - | -
MNXR102028_c11 | H2O + MNXM234 → MNXM9 + MNXM492 | cytosol_11 | - | - | -
MNXR97817_c11 | MNXM3 + MNXM492 → MNXM1 + MNXM40333 + MNXM234 | cytosol_11 | - | HRD57_03830 | -
MNXR97207_c11 | MNXM1 + H2O + MNXM704 → MNXM729302 + MNXM492 | cytosol_11 | - | - | -
MNXR100024_c11 | MNXM729302 + MNXM741173 + MNXM3 → MNXM1 + MNXM9 + MNXM40333 + MNXM37 | cytosol_11 | - | HRD57_05895 or HRD57_08210 | -
MNXR134418_c11 | MNXM1 + MNXM738702 + MNXM807 → MNXM5 + MNXM480 | cytosol_11 | - | HRD57_01900 | -
MNXR188900_c11 | H2O + MNXM1104774 + MNXM480 → MNXM727276 + MNXM1563 | cytosol_11 | - | HRD57_02925 or HRD57_00500 | -
MNXR104301_c11_r | MNXM741173 + MNXM1563 → MNXM20 + MNXM729177 | cytosol_11 | - | HRD57_08525 or HRD57_10450 | -
MNXR95904_c11 | MNXM20 + MNXM792 → MNXM741173 + MNXM1410 | cytosol_11 | - | HRD57_01255 or HRD57_06070 or HRD57_07125 | -
MNXR102248_c11 | H2O + MNXM8 + MNXM1410 → 2 MNXM1 + MNXM10 + MNXM1021 | cytosol_11 | - | HRD57_08020 | -
MNXR157832_c11 | MNXM735438 + MNXM20 + MNXM1021 → MNXM13 + MNXM25 + MNXM733232 | cytosol_11 | - | HRD57_01900 | -
MNXR102180_c11_r | MNXM13 + MNXM404 → MNXM1 + MNXM1602 | cytosol_11 | - | - | -
MNXR102180_c11 | MNXM1 + MNXM1602 → MNXM13 + MNXM404 | cytosol_11 | - | - | -
MNXR105091_c11_r | MNXM13 + 2 MNXM729302 + MNXM69 → 2 MNXM1 + H2O + MNXM733673 | cytosol_11 | - | - | -
MNXR190914_c11 | MNXM1 + MNXM738702 + MNXM281 → MNXM1103936 + MNXM5 | cytosol_11 | - | - | -
MNXR190625_c11_r | MNXM1103936 + MNXM1104518 → MNXM1103365 + MNXM1102376 | cytosol_11 | - | HRD57_02725 | -
MNXR188454_c11_r | MNXM1 + MNXM1102376 → H2O + MNXM511 | cytosol_11 | - | HRD57_05760 | -
MNXR188454_c11 | H2O + MNXM511 → MNXM1 + MNXM1102376 | cytosol_11 | - | HRD57_02150 or HRD57_02955 | -
MNXR110946_c11 | MNXM1 + MNXM726805 → H2O + MNXM1091615 | cytosol_11 | - | HRD57_02755 | -
MNXR159798_c11 | H2O + MNXM1091615 → MNXM1 + MNXM727276 + MNXM552 | cytosol_11 | - | HRD57_08620 | -
MNXR97489_c11 | MNXM1 + MNXM738702 + MNXM936 → MNXM5 + MNXM114283 | cytosol_11 | - | HRD57_07810 | -
MNXR99609_c11 | MNXM1 + MNXM5 + 2 MNXM169 → MNXM738702 + 2 MNXM178 | cytosol_11 | - | HRD57_12690 and HRD57_12695 | -
MNXR99609_c11_r | MNXM738702 + 2 MNXM178 → MNXM1 + MNXM5 + 2 MNXM169 | cytosol_11 | - | HRD57_02725 | -
MNXR159580_c11 | MNXM1 + MNXM169 + MNXM1168 → H2O + MNXM606 + MNXM178 | cytosol_11 | - | - | -
MNXR159580_c11_r | H2O + MNXM606 + MNXM178 → MNXM1 + MNXM169 + MNXM1168 | cytosol_11 | - | HRD57_01725 or HRD57_05135 | -
MNXR153413_c11 | MNXM1 + MNXM738702 + MNXM622 → MNXM5 + MNXM730435 | cytosol_11 | - | - | -
MNXR192434_c11 | MNXM5 + MNXM1105858 → MNXM1 + MNXM738702 + MNXM1104491 | cytosol_11 | - | - | -
MNXR188641_c11 | H2O + MNXM1104491 → MNXM1 + MNXM734080 | cytosol_11 | - | HRD57_00500 | -
MNXR99561_c11 | 4 MNXM1 + MNXM735438 + 4 MNXM726711 → 2 H2O + 4 MNXM726712 | cytosol_11 | - | - | -
MNXR157435_c11 | 2 MNXM1107753 + MNXM726712 → MNXM1107801 | cytosol_11 | - | - | -
MNXR157435_c11_r | MNXM1107801 → 2 MNXM1107753 + MNXM726712 | cytosol_11 | - | HRD57_07175 | -
MNXR97400_c11 | MNXM1 + MNXM738702 + MNXM617 → MNXM5 + MNXM281 | cytosol_11 | - | HRD57_09270 | -
MNXR100113_c11 | H2O + MNXM5 + MNXM1378 → 2 MNXM1 + MNXM738702 + MNXM1406 | cytosol_11 | - | HRD57_05435 | -
MNXR100114_c11 | H2O + MNXM1406 → MNXM741173 + MNXM192 | cytosol_11 | - | HRD57_05900 | -
MNXR94991_c11_r | 2 MNXM1 + MNXM738702 + MNXM192 → H2O + MNXM5 + MNXM422 | cytosol_11 | - | - | -
MNXR100086_c11 | H2O + MNXM741173 + MNXM5 → MNXM1 + MNXM729302 + MNXM20 + MNXM738702 | cytosol_11 | - | HRD57_12430 | -
MNXR99896_c11 | MNXM1 + MNXM738702 + MNXM1280 → MNXM9 + MNXM5 + MNXM1093051 | cytosol_11 | - | HRD57_11865 | -
MNXR153703_c11 | MNXM1093051 → MNXM1 + H2O + MNXM1105060 | cytosol_11 | - | - | -
MNXR102302_c11 | 2 MNXM1 + MNXM738702 + MNXM1105060 → MNXM5 + MNXM114 | cytosol_11 | - | HRD57_07870 | -
MNXR100389_c11 | MNXM5 + MNXM734080 → MNXM13 + MNXM738702 + MNXM145 | cytosol_11 | - | HRD57_04620 or HRD57_08545 or HRD57_09065 | -
MNXR146729_c11_r | MNXM13 + MNXM732620 + MNXM738834 → 2 H2O + MNXM735438 + MNXM1105965 | cytosol_11 | - | - | -
MNXR146729_c11 | 2 H2O + MNXM735438 + MNXM1105965 → MNXM13 + MNXM732620 + MNXM738834 | cytosol_11 | - | HRD57_02925 | -
MNXR101486_c11 | MNXM732620 + MNXM738804 → H2O + MNXM8825 | cytosol_11 | - | - | -
MNXR145595_c11 | MNXM741334 + MNXM8825 → H2O + MNXM729076 + MNXM738804 | cytosol_11 | - | - | -
MNXR146526_c11 | MNXM1 + MNXM738702 + MNXM729076 → MNXM5 + MNXM741334 | cytosol_11 | - | - | -
MNXR100734_c11 | MNXM353 + MNXM5 → MNXM1 + MNXM738702 + MNXM361 | cytosol_11 | - | - | -
MNXR144933_c11 | MNXM1 + MNXM1101474 + MNXM1106067 → MNXM11 + MNXM1104754 | cytosol_11 | - | HRD57_06610 | -
MNXR152254_c11_r | MNXM1104754 → MNXM1104702 | cytosol_11 | - | - | -
MNXR152254_c11 | MNXM1104702 → MNXM1104754 | cytosol_11 | - | HRD57_08485 or HRD57_10035 | -
MNXR152165_c11 | MNXM1 + MNXM1101474 + MNXM1106065 → MNXM11 + MNXM1104702 | cytosol_11 | - | HRD57_01865 | -
MNXR144949_c11 | MNXM1 + MNXM738702 + MNXM1108073 → MNXM9 + MNXM5 + MNXM739945 | cytosol_11 | - | - | -
MNXR191121_c11 | MNXM5 + MNXM89661 → MNXM13 + MNXM20 + MNXM738702 | cytosol_11 | - | - | -
MNXR192556_c11 | MNXM20 + MNXM1108206 → MNXM741173 + MNXM46 | cytosol_11 | - | - | -
MNXR102097_c11 | MNXM1 + MNXM46 → MNXM13 + MNXM23 | cytosol_11 | - | HRD57_03705 or HRD57_01910 | -
MNXR188625_c11 | MNXM23 + MNXM8 + MNXM727276 → MNXM13 + MNXM10 + MNXM1104266 | cytosol_11 | - | HRD57_03310 or HRD57_06065 or HRD57_09075 | -
MNXR101876_c11 | MNXM1 + MNXM10 + MNXM2178 → MNXM8 + MNXM558 | cytosol_11 | - | HRD57_12125 | -
MNXR99639_c11 | MNXM737340 + MNXM558 → MNXM25 + MNXM2178 | cytosol_11 | - | HRD57_09625 | -
MNXR190674_c11 | MNXM1102072 + MNXM2178 → MNXM1 + MNXM1102167 + MNXM509 | cytosol_11 | - | HRD57_10040 | -
MNXR152915_c11 | H2O + MNXM1102167 → MNXM168 + MNXM731817 | cytosol_11 | - | HRD57_05905 | -
MNXR146171_c11_r | MNXM168 + MNXM1108138 → MNXM9 + MNXM625 | cytosol_11 | - | HRD57_03830 or HRD57_12705 | -
MNXR97079_c11 | MNXM3 + MNXM625 → MNXM1 + MNXM40333 + MNXM432 | cytosol_11 | - | - | -
MNXR145050_c11 | MNXM1 + MNXM3 + MNXM1106065 → MNXM11 + MNXM1105977 | cytosol_11 | - | HRD57_04580 | -
MNXR157770_c11 | 4 MNXM1105977 → 4 MNXM1 + 4 MNXM40333 + MNXM1093066 | cytosol_11 | - | - | -
MNXR157746_c11 | MNXM1093066 → MNXM1092602 | cytosol_11 | - | HRD57_04580 | -
MNXR157766_c11 | 4 MNXM9 + MNXM1092602 → 4 MNXM1106065 | cytosol_11 | - | - | -
MNXR192432_c11 | H2O + MNXM1106065 → MNXM9 + MNXM1137670 | cytosol_11 | - | HRD57_08350 and HRD57_04330 | -
MNXR191953_c11 | MNXM3 + MNXM1137670 → MNXM1 + MNXM40333 + MNXM1105858 | cytosol_11 | - | HRD57_12950 | -
MNXR191107_c11 | MNXM1105858 → MNXM1105856 | cytosol_11 | - | HRD57_07875 | -
MNXR102549_c11 | MNXM1105856 → MNXM1106066 | cytosol_11 | - | HRD57_11090 | -
MNXR102549_c11_r | MNXM1106066 → MNXM1105856 | cytosol_11 | - | HRD57_00830 or HRD57_12695 or (HRD57_12690 and HRD57_12695) | -
MNXR109345_c11_r | MNXM1855 + MNXM1105856 → H2O + MNXM3356 | cytosol_11 | - | HRD57_02840 or HRD57_11440 | -
MNXR109345_c11 | H2O + MNXM3356 → MNXM1855 + MNXM1105856 | cytosol_11 | - | - | -
MNXR191107_c11_r | MNXM1105856 → MNXM1105858 | cytosol_11 | - | HRD57_06650 | -
MNXR195411_c11 | MNXM1105858 → MNXM1137717 | cytosol_11 | - | - | -
MNXR195408_c11 | H2O + MNXM1137717 → MNXM9 + MNXM1105941 | cytosol_11 | - | HRD57_05495 | -
MNXR192546_c11 | MNXM735438 + MNXM1105941 → MNXM1 + H2O + MNXM1105765 | cytosol_11 | - | HRD57_08485 | -
MNXR192546_c11_r | MNXM1 + H2O + MNXM1105765 → MNXM735438 + MNXM1105941 | cytosol_11 | - | HRD57_09230 | -
MNXR189676_c11 | MNXM8 + MNXM1105941 → MNXM1 + MNXM10 + MNXM1102163 | cytosol_11 | - | HRD57_01835 or HRD57_00195 or HRD57_12910 | -
MNXR159744_c11 | H2O + MNXM10 → MNXM1093417 | cytosol_11 | - | HRD57_12125 | -
MNXR159748_c11_r | MNXM1093417 → MNXM1093418 | cytosol_11 | - | HRD57_04545 | -
MNXR159747_c11 | MNXM40333 + MNXM1093418 → MNXM1 + MNXM9 + MNXM10 + MNXM728294 | cytosol_11 | - | HRD57_12125 | -
MNXR101879_c11 | MNXM1 + MNXM732620 + MNXM10 → 2 H2O + MNXM8 | cytosol_11 | - | HRD57_12125 | -
MNXR95708_c11 | MNXM8 + MNXM729800 → MNXM1 + MNXM10 + MNXM736417 | cytosol_11 | - | HRD57_02725 | -
MNXR102010_c11 | MNXM1 + MNXM735438 + MNXM10 → MNXM732620 + MNXM8 | cytosol_11 | - | - | -
MNXR189722_c11 | MNXM732620 + MNXM738804 → H2O + MNXM1106044 | cytosol_11 | - | HRD57_01150 | -
MNXR145591_c11 | MNXM741334 + MNXM1106044 → H2O + MNXM729076 + MNXM738804 | cytosol_11 | - | - | -
MNXR106628_c11 | MNXM738804 → MNXM1275 | cytosol_11 | - | - | -
MNXR106628_c11_r | MNXM1275 → MNXM738804 | cytosol_11 | - | HRD57_09625 | -
MNXR188373_c11 | H2O + MNXM3 + MNXM738804 → MNXM9 + MNXM11 + MNXM1102072 | cytosol_11 | - | HRD57_04795 | -
MNXR190872_c11 | MNXM1102072 + MNXM761 → MNXM1 + MNXM1102167 + MNXM3509 | cytosol_11 | - | HRD57_10715 | -
MNXR190611_c11 | H2O + MNXM1102167 → MNXM1105760 + MNXM123 | cytosol_11 | - | HRD57_08020 | -
MNXR133777_c11 | MNXM9 + MNXM1105760 → MNXM168 + MNXM1103205 | cytosol_11 | - | HRD57_10045 or HRD57_12605 | -
MNXR189820_c11 | MNXM1103205 → MNXM1104056 | cytosol_11 | - | HRD57_06375 | -
MNXR188742_c11 | H2O + MNXM1104056 → MNXM9 + MNXM1108051 | cytosol_11 | - | HRD57_01815 | -
MNXR145639_c11 | MNXM9 + MNXM1104130 → MNXM1093344 + MNXM1106065 | cytosol_11 | - | HRD57_10520 | -
MNXR188425_c11 | H2O + MNXM1093344 → MNXM1137670 + MNXM1104039 | cytosol_11 | - | HRD57_09230 | -
MNXR188423_c11 | H2O + MNXM1104039 → MNXM1137670 + MNXM1104617 | cytosol_11 | - | - | -
MNXR188421_c11 | H2O + MNXM1104617 → MNXM1137670 + MNXM1104527 | cytosol_11 | - | - | -
MNXR183534_c11 | H2O + MNXM1104527 → MNXM1137670 + MNXM1106000 | cytosol_11 | - | - | -
MNXR184967_c11 | H2O + MNXM1106000 → 2 MNXM1137670 | cytosol_11 | - | HRD57_12625 | -
MNXR151542_c11_r | 2 MNXM1137670 → H2O + MNXM726888 | cytosol_11 | - | - | -
MNXR151542_c11 | H2O + MNXM726888 → 2 MNXM1137670 | cytosol_11 | - | HRD57_04755 or (HRD57_09120 and HRD57_09125) or (HRD57_04330 and HRD57_05000) or (HRD57_05000 and HRD57_07685) | -
MNXR134274_c11_r | MNXM1137670 → MNXM1105026 | cytosol_11 | - | HRD57_11690 (can also be spontaneous) | -
MNXR134274_c11 | MNXM1105026 → MNXM1137670 | cytosol_11 | - | HRD57_11540 | -
MNXR157985_c11_r | MNXM1137670 → MNXM1105027 | cytosol_11 | - | HRD57_10735 or HRD57_10005 | -
MNXR191843_c11 | MNXM1105027 → MNXM1105810 | cytosol_11 | - | HRD57_01900 | -
MNXR145194_c11 | MNXM3 + MNXM1105810 → MNXM1 + MNXM40333 + MNXM1107898 | cytosol_11 | - | HRD57_00415 | -
MNXR95621_c11 | MNXM1107898 → MNXM148082 | cytosol_11 | - | HRD57_01655 or HRD57_01660 or HRD57_01745 or HRD57_05315 | -
MNXR104115_c11 | MNXM148082 → MNXM145 + MNXM736417 | cytosol_11 | - | HRD57_05795 | -
MNXR104083_c11 | MNXM145 → MNXM186 | cytosol_11 | - | HRD57_01980 | -
MNXR160833_c11 | MNXM9 + MNXM186 → H2O + MNXM280 + MNXM739945 | cytosol_11 | - | HRD57_08030 or HRD57_08025 | -
MNXR95427_c11 | H2O + MNXM280 → MNXM1 + MNXM9 + MNXM26 | cytosol_11 | - | - | -
MNXR100291_c11 | MNXM1 + MNXM20 + MNXM738702 + MNXM37 → 2 MNXM741173 + MNXM5 | cytosol_11 | - | HRD57_01900 | -
MNXR101443_c11 | MNXM5 + MNXM1107192 → MNXM13 + MNXM23 + MNXM738702 | cytosol_11 | - | HRD57_10765 | -
MNXR188637_c11 | MNXM23 + MNXM727276 → MNXM39 + MNXM1104266 | cytosol_11 | - | - | -
MNXR109490_c11 | MNXM1104266 + MNXM1104944 → MNXM1 + MNXM727276 + MNXM1105798 | cytosol_11 | - | HRD57_00790 or HRD57_00795 or HRD57_12985 | -
MNXR106519_c11 | MNXM1 + MNXM1101474 + MNXM1105798 → MNXM11 + MNXM1104529 | cytosol_11 | - | - | -
MNXR189886_c11 | H2O + MNXM1104529 → MNXM1 + MNXM1105881 + MNXM1102128 | cytosol_11 | - | HRD57_00680 or HRD57_01355 or HRD57_08710 | -
MNXR146332_c11 | MNXM741334 + MNXM1102128 → H2O + MNXM729076 + MNXM572 | cytosol_11 | - | HRD57_01900 or (HRD57_01695 and HRD57_01700 and HRD57_01705 and HRD57_01710 and HRD57_01685) | -
MNXR101938_c11 | MNXM3 + MNXM572 → MNXM40333 + MNXM452 | cytosol_11 | - | none (spontaneous) | -
MNXR154207_c11 | MNXM40333 + MNXM1093219 → MNXM3 + MNXM1091720 | cytosol_11 | - | HRD57_00980 | -
MNXR94761_c11 | MNXM3 + MNXM3448 + MNXM1107900 → MNXM11 + MNXM728294 + MNXM739592 | cytosol_11 | - | - | -
MNXR190279_c11 | H2O + MNXM728294 → MNXM729302 + MNXM1101868 | cytosol_11 | - | HRD57_02925 | -
MNXR192666_c11 | MNXM1108206 + MNXM1103553 + MNXM1101868 → 2 MNXM1 + MNXM9 + MNXM1103285 + MNXM1103622 | cytosol_11 | - | HRD57_03180 | -
MNXR190581_c11_r | MNXM40333 + MNXM1103285 → MNXM1103553 + MNXM728294 | cytosol_11 | - | HRD57_02725 | -
MNXR190862_c11 | MNXM1103553 + MNXM1104207 → MNXM1 + MNXM1103285 + MNXM1103302 | cytosol_11 | - | - | -
MNXR189187_c11_r | MNXM1 + MNXM1104880 + MNXM1103285 → MNXM1103553 + MNXM1103715 | cytosol_11 | - | - | -
MNXR189187_c11 | MNXM1103553 + MNXM1103715 → MNXM1 + MNXM1104880 + MNXM1103285 | cytosol_11 | - | HRD57_09340 | -
MNXR188119_c11_r | MNXM40333 + MNXM1103285 → MNXM3 + MNXM1101285 | cytosol_11 | - | HRD57_00415 | -
MNXR188121_c11 | MNXM286 + MNXM1101285 → MNXM1103285 + MNXM735047 | cytosol_11 | - | HRD57_01655 or HRD57_01660 or HRD57_01745 or HRD57_06075 or HRD57_05315 or (HRD57_06075 and HRD57_06080) | -
MNXR188121_c11_r | MNXM1103285 + MNXM735047 → MNXM286 + MNXM1101285 | cytosol_11 | - | HRD57_00415 | -
MNXR188145_c11 | 2 MNXM1 + MNXM738702 + MNXM1101285 → MNXM729302 + MNXM5 + MNXM1101868 | cytosol_11 | - | HRD57_02795 | -
MNXR188247_c11 | H2O + MNXM1101868 → MNXM1104518 | cytosol_11 | - | HRD57_09565 | -
MNXR188247_c11_r | MNXM1104518 → H2O + MNXM1101868 | cytosol_11 | - | - | -
MNXR188253_c11 | H2O + MNXM8 + MNXM1101868 → MNXM1 + MNXM10 + MNXM1104385 | cytosol_11 | - | - | -
MNXR102303_c11 | 2 MNXM1 + MNXM10 + MNXM1105060 → MNXM8 + MNXM114 | cytosol_11 | - | HRD57_07870 | -
MNXR152943_c11 | MNXM8 + MNXM732880 → MNXM1 + MNXM10 + MNXM310 | cytosol_11 | - | HRD57_02725 | -
MNXR195416_c11 | MNXM1 + MNXM10 + MNXM1467 → MNXM8 + MNXM1137654 | cytosol_11 | - | HRD57_09050 | -
MNXR95749_c11 | H2O + MNXM8 + MNXM75 → 2 MNXM1 + MNXM26 + MNXM10 | cytosol_11 | - | HRD57_02725 | -
MNXR149701_c11 | MNXM1 + MNXM10 + MNXM611 → MNXM8 + MNXM602 | cytosol_11 | - | none (spontaneous) | -
MNXR104379_c11 | MNXM3 + MNXM602 → MNXM1 + MNXM40333 + MNXM1265 | cytosol_11 | - | HRD57_08485 | -
MNXR103226_c11 | MNXM73 + MNXM1265 → MNXM9 + MNXM1365 | cytosol_11 | - | HRD57_00770 | -
MNXR96709_c11 | MNXM1365 → MNXM9 + MNXM337 | cytosol_11 | - | HRD57_01225 or HRD57_04160 or (HRD57_04735 and HRD57_04740) or (HRD57_01020 and HRD57_01025 and HRD57_01015) | -
MNXR153200_c11 | MNXM337 → MNXM737312 | cytosol_11 | - | HRD57_02780 or HRD57_05685 | -
MNXR146103_c11 | MNXM8 + MNXM737312 → MNXM13 + MNXM153 + MNXM10 | cytosol_11 | - | HRD57_00805 or HRD57_00810 | -
MNXR100682_c11 | MNXM1 + MNXM10 + MNXM475 → MNXM8 + MNXM732052 | cytosol_11 | - | HRD57_05730 or HRD57_09070 | -
MNXR100329_c11 | MNXM3 + MNXM732052 → MNXM1 + MNXM40333 + MNXM275 | cytosol_11 | - | HRD57_03730 | -
MNXR145076_c11 | MNXM1 + MNXM738702 + MNXM731032 → MNXM5 + MNXM1453 + MNXM90886 | cytosol_11 | - | HRD57_07185 | -
MNXR99850_c11 | MNXM1453 → MNXM405 | cytosol_11 | - | HRD57_08485 | -
MNXR103095_c11 | 2 MNXM405 → MNXM1 + 2 H2O + MNXM554 | cytosol_11 | - | HRD57_04545 | -
MNXR145141_c11 | MNXM1 + H2O + MNXM733114 → MNXM729302 + MNXM174 | cytosol_11 | - | HRD57_12085 | -
MNXR189022_c11 | MNXM174 + MNXM1104453 → MNXM11 + MNXM1104385 | cytosol_11 | - | - | -
MNXR188149_c11 | H2O + MNXM3 + MNXM37 + MNXM1104385 → 2 MNXM1 + MNXM741173 + MNXM11 + MNXM728294 + MNXM1101285 | cytosol_11 | - | HRD57_01970 or HRD57_12095 | -
MNXR100481_c11 | MNXM1 + MNXM738702 → MNXM5 + MNXM1108018 | cytosol_11 | - | HRD57_10765 | -
MNXR100481_c11_r | MNXM5 + MNXM1108018 → MNXM1 + MNXM738702 | cytosol_11 | - | HRD57_09150 or HRD57_05020 | -
MNXR100699_c11 | 2 MNXM1 + MNXM738702 + MNXM848 → MNXM5 + MNXM736064 | cytosol_11 | - | HRD57_00415 | -
MNXR188456_c11 | MNXM1102150 + MNXM5 → MNXM738702 + MNXM511 | cytosol_11 | - | HRD57_11215 | -
MNXR188456_c11_r | MNXM738702 + MNXM511 → MNXM1102150 + MNXM5 | cytosol_11 | - | - | -
MNXR188458_c11 | MNXM8 + MNXM1102150 → MNXM10 + MNXM511 | cytosol_11 | - | HRD57_11215 | -
MNXR190509_c11_r | MNXM1 + MNXM10 + MNXM1104266 → MNXM8 + MNXM727276 + MNXM75 | cytosol_11 | - | HRD57_06460 or HRD57_06570 | -
MNXR154391_c11 | MNXM3 + MNXM727276 + MNXM1104965 → MNXM11 + MNXM728294 + MNXM162788 | cytosol_11 | - | - | -
MNXR118585_c11 | H2O + MNXM162788 → MNXM1 + MNXM727276 + MNXM1104965 | cytosol_11 | - | HRD57_07440 | -
MNXR188257_c11 | MNXM1 + MNXM738702 + MNXM1102163 → MNXM5 + MNXM1105941 | cytosol_11 | - | - | -
MNXR105368_c11 | 2 H2O + MNXM5 + MNXM848 → MNXM1 + MNXM738702 + MNXM733010 | cytosol_11 | - | HRD57_05075 or HRD57_08820 or (HRD57_04265 and HRD57_04270) | -
MNXR100915_c11 | 22 MNXM1 + 15 MNXM738702 + MNXM1104266 + 8 MNXM1106093 → 7 H2O + 8 MNXM13 + 15 MNXM5 + MNXM1107708 + 9 MNXM727276 | cytosol_11 | - | HRD57_01655 or HRD57_01660 or HRD57_01745 or HRD57_05315 | -
MNXR94777_c11 | MNXM3 + MNXM3455 + MNXM1107708 → MNXM11 + MNXM728294 + MNXM731815 | cytosol_11 | - | HRD57_09065 | -
MNXR190613_c11_r | MNXM728294 + MNXM737340 → MNXM1103622 | cytosol_11 | - | HRD57_02725 | -
MNXR190613_c11 | MNXM1103622 → MNXM728294 + MNXM737340 | cytosol_11 | - | HRD57_06430 | -
MNXR189826_c11_r | MNXM1 + MNXM1104453 + MNXM728294 → MNXM3 + MNXM1104056 | cytosol_11 | - | - | -
MNXR189850_c11 | MNXM1104056 → MNXM145 | cytosol_11 | - | HRD57_01980 | -
MNXR156015_c11_r | MNXM1 + MNXM10 + MNXM145 → MNXM8 + MNXM1092921 | cytosol_11 | - | - | -
MNXR95752_c11 | H2O + MNXM8 + MNXM2212 → 2 MNXM1 + MNXM10 + MNXM29 | cytosol_11 | - | HRD57_02725 | -
MNXR152921_c11_r | MNXM1 + MNXM20 + MNXM10 → MNXM8 + MNXM733232 | cytosol_11 | - | HRD57_02725 | -
MNXR96237_c11 | H2O + MNXM8 + MNXM457 → 2 MNXM1 + MNXM10 + MNXM289 | cytosol_11 | - | HRD57_08485 | -
MNXR95708_c11_r | MNXM1 + MNXM10 + MNXM736417 → MNXM8 + MNXM729800 | cytosol_11 | - | HRD57_03635 or HRD57_03075 | -
MNXR96327_c11 | MNXM8 + MNXM2757 → MNXM1 + MNXM10 + MNXM664 | cytosol_11 | - | - | -
MNXR152943_c11_r | MNXM1 + MNXM10 + MNXM310 → MNXM8 + MNXM732880 | cytosol_11 | - | HRD57_02555 | -
MNXR153007_c11_r | MNXM5 + MNXM732880 → MNXM1 + MNXM738702 + MNXM734859 | cytosol_11 | - | HRD57_03645 | -
MNXR188305_c11 | 17 MNXM1 + 12 MNXM738702 + MNXM1104266 + 6 MNXM1106093 → 5 H2O + 6 MNXM13 + 12 MNXM5 + MNXM314 + 7 MNXM727276 | cytosol_11 | - | - | -
MNXR94772_c11 | MNXM3 + MNXM34739 + MNXM314 → MNXM11 + MNXM728294 + MNXM737417 | cytosol_11 | - | HRD57_09305 | -
MNXR99245_c11 | 6 H2O + 6 MNXM8 + MNXM3 + MNXM314 + 7 MNXM727276 + 6 MNXM1105936 → 6 MNXM1 + 6 MNXM10 + MNXM11 + MNXM728294 + 7 MNXM1104266 + 6 MNXM1105762 | cytosol_11 | - | HRD57_05020 | -
MNXR95752_c11_r | 2 MNXM1 + MNXM10 + MNXM29 → H2O + MNXM8 + MNXM2212 | cytosol_11 | - | HRD57_11890 | -
MNXR155356_c11 | MNXM8 + MNXM1105737 → MNXM1 + MNXM10 + MNXM1092867 | cytosol_11 | - | - | -
MNXR96327_c11_r | MNXM1 + MNXM10 + MNXM664 → MNXM8 + MNXM2757 | cytosol_11 | - | HRD57_06775 | -
MNXR97816_c11 | MNXM8 + MNXM506 → MNXM1 + MNXM10 + MNXM158 | cytosol_11 | - | HRD57_03830 | -
MNXR97816_c11_r | MNXM1 + MNXM10 + MNXM158 → MNXM8 + MNXM506 | cytosol_11 | - | - | -
MNXR97432_c11 | H2O + MNXM506 → MNXM1 + MNXM802 | cytosol_11 | - | HRD57_09350 | -
MNXR100923_c11 | 19 MNXM1 + 13 MNXM738702 + MNXM1104266 + 7 MNXM1106093 → 6 H2O + 7 MNXM13 + 13 MNXM5 + MNXM1107900 + 8 MNXM727276 | cytosol_11 | - | HRD57_10735 or HRD57_10005 | -
MNXR94775_c11 | MNXM3 + MNXM1107900 + MNXM3453 → MNXM11 + MNXM728294 + MNXM739991 | cytosol_11 | - | - | -
MNXR99247_c11 | 7 H2O + 7 MNXM8 + MNXM3 + MNXM1107900 + 8 MNXM727276 + 6 MNXM1105936 → 7 MNXM1 + 7 MNXM10 + MNXM11 + MNXM728294 + 8 MNXM1104266 + 6 MNXM1105762 | cytosol_11 | - | HRD57_05265 | -
MNXR144972_c11_r | 2 MNXM1 + MNXM729302 + MNXM20 + MNXM10 → H2O + MNXM8 + MNXM741173 | cytosol_11 | - | - | -
MNXR144972_c11 | H2O + MNXM8 + MNXM741173 → 2 MNXM1 + MNXM729302 + MNXM20 + MNXM10 | cytosol_11 | - | HRD57_01655 or HRD57_01660 or HRD57_01745 or HRD57_09845 or HRD57_05315 or (HRD57_05320 and HRD57_05315) or (HRD57_08140 and HRD57_08145) or (HRD57_05420 and HRD57_05430 and HRD57_06075 and HRD57_05425) | -
MNXR145064_c11_r | MNXM1 + MNXM10 + MNXM731056 → MNXM8 + MNXM731248 | cytosol_11 | - | HRD57_01830 | -
MNXR145064_c11 | MNXM8 + MNXM731248 → MNXM1 + MNXM10 + MNXM731056 | cytosol_11 | - | HRD57_12430 | -
MNXR101009_c11_r | MNXM1 + MNXM10 + MNXM1093274 → MNXM8 + MNXM490899 + MNXM909 | cytosol_11 | - | HRD57_12125 | -
MNXR101009_c11 | MNXM8 + MNXM490899 + MNXM909 → MNXM1 + MNXM10 + MNXM1093274 | cytosol_11 | - | (HRD57_04810 and HRD57_08350) or (HRD57_08350 and HRD57_11605) | -
MNXR101040_c11_r | MNXM1 + MNXM23 + MNXM10 → MNXM8 + MNXM731835 | cytosol_11 | - | HRD57_12125 | -
MNXR101040_c11 | MNXM8 + MNXM731835 → MNXM1 + MNXM23 + MNXM10 | cytosol_11 | - | - | -
MNXR191290_c11_r | MNXM1 + MNXM10 + MNXM1107898 → MNXM8 + MNXM90126 | cytosol_11 | - | HRD57_12125 | -
MNXR153509_c11 | 7 H2O + 7 MNXM8 + MNXM3 + MNXM108 + 8 MNXM727276 + 7 MNXM1105936 → 7 MNXM1 + 7 MNXM10 + MNXM11 + MNXM728294 + 8 MNXM1104266 + 7 MNXM1105762 | cytosol_11 | - | HRD57_04035 | -
MNXR101439_c11_r | MNXM1 + MNXM10 + MNXM46 → MNXM8 + MNXM1107192 | cytosol_11 | - | - | -
MNXR114376_c11 | MNXM1 + MNXM1107192 → MNXM13 + MNXM731835 | cytosol_11 | - | HRD57_12625 | -
MNXR101281_c11 | MNXM731835 → MNXM731834 | cytosol_11 | - | HRD57_00180 or HRD57_07325 | -
MNXR101281_c11_r | MNXM731834 → MNXM731835 | cytosol_11 | - | HRD57_12125 | -